Rubisco shunt in an organism or community that the file does not name
Subsystem of filtered-Reactions.tbl (DriesClose/Validation-PaRMMoSaHN), a genome-scale metabolic model of an organism or community that the file does not name. It holds 12 reactions and 5 genes.

- 2-Phospho-D-glycerate <=> H2O + Phosphoenolpyruvate in the cytosol. 2-phospho-D-glycerate hydro-lyase (phosphoenolpyruvate-forming) (EC 4.2.1.11), encoded by KMAKEL_01770 or KMAKEL_20325.
- H+ + ADP + Phosphoenolpyruvate => Pyruvate + ATP in the cytosol. ATP:pyruvate 2-O-phosphotransferase (EC 2.7.1.40), encoded by KMAKEL_13510.
- H+ + Phosphoenolpyruvate + GDP => Pyruvate + GTP in the cytosol. GTP:pyruvate 2-O-phosphotransferase (EC 2.7.1.40), encoded by KMAKEL_13510.
- H+ + Phosphoenolpyruvate + CDP => Pyruvate + CTP in the cytosol. CTP:pyruvate 2-O-phosphotransferase (EC 2.7.1.40), encoded by KMAKEL_13510.
- H+ + UDP + Phosphoenolpyruvate => Pyruvate + UTP in the cytosol. UTP:pyruvate 2-O-phosphotransferase (EC 2.7.1.40), encoded by KMAKEL_13510.
- H+ + Phosphoenolpyruvate + IDP => Pyruvate + ITP in the cytosol. ITP:pyruvate 2-O-phosphotransferase (EC 2.7.1.40), encoded by KMAKEL_13510.
- H+ + Phosphoenolpyruvate + dADP => Pyruvate + dATP in the cytosol. dATP:pyruvate 2-O-phosphotransferase (EC 2.7.1.40), encoded by KMAKEL_13510.
- H+ + Phosphoenolpyruvate + dGDP => Pyruvate + dGTP in the cytosol. dGTP:pyruvate 2-O-phosphotransferase (EC 2.7.1.40), encoded by KMAKEL_13510.
- H+ + Phosphoenolpyruvate + NDP => Pyruvate + NTP in the cytosol. NTP:pyruvate O2-phosphotransferase (EC 2.7.1.40), encoded by KMAKEL_13510.
- 2-Phospho-D-glycerate <=> 3-Phosphoglycerate in the cytosol. 2-Phospho-D-glycerate 2,3-phosphomutase (EC 5.4.2.12), encoded by KMAKEL_15750.
- Glyceraldehyde3-phosphate + Sedoheptulose7-phosphate <=> D-fructose-6-phosphate + D-Erythrose4-phosphate in the cytosol. sedoheptulose-7-phosphate:D-glyceraldehyde-3-phosphate glyceronetransferase (EC 2.2.1.2), encoded by KMAKEL_06340.
- 3-Phospho-D-erythronate <=> H2O + Phosphoenol-4-deoxy-3-tetrulosonate in the cytosol. 3-Phospho-D-erythronate hydro-lyase (EC 4.2.1.11), encoded by KMAKEL_01770 or KMAKEL_20325.

Genes: KMAKEL_13510, KMAKEL_01770, KMAKEL_20325, KMAKEL_15750, KMAKEL_06340